One subsystem of 160491.19 (emmamglass/Bacterial_Pathogens_GENRE_Database), a genome-scale metabolic model of Streptococcus pyogenes str. Manfredo: 13 reactions and 16 genes.
The model file names no subsystems; reactions are grouped by the subsystem or pathway that their identifiers have in BiGG, VMH, KEGG or MetaCyc, so a group may be only a fragment of its pathway.
Gene identifiers with a prefix, such as car:cauri_1343, appear to be sequence matches in KEGG and can belong to other species.

reaction | equation | compartment | EC | gene rule | PMID
L-Ornithine Ammonia-Lyase (Cyclizing; L-Proline-Forming) | Ornithine -> L-Proline + NH3 | cytosol | 4.3.1.12 | car:cauri_1343 | -
1-pyrroline-5-carboxylate reductase | NADP + L-Proline <-> 1-Pyrroline-5-carboxylate + NADPH + 2 H+ | cytosol | 1.5.1.2 | fpla:A4U99_07255 or spm:spyM18_0113 | -
1-pyrroline-5-carboxylate reductase | NAD + L-Proline <-> NADH + 2 H+ + 1-Pyrroline-5-carboxylate | cytosol | 1.5.1.2 | fpla:A4U99_07255 or spm:spyM18_0113 | -
Proline Racemase | L-Proline -> D-Proline | cytosol | 5.1.1.4 | hdi:HDIA_0807 | -
HPROa | trans-4-Hydroxy-L-proline + NAD <-> 3-Hydroxy-L-1-pyrroline-5-carboxylate + NADH + 2 H+ | cytosol | 1.5.1.2 | fpla:A4U99_07255 or spm:spyM18_0113 | -
L-hydroxyproline dehydrogenase (NADP) | NADP + trans-4-Hydroxy-L-proline <-> NADPH + 2 H+ + 3-Hydroxy-L-1-pyrroline-5-carboxylate | cytosol | 1.5.1.2 | fpla:A4U99_07255 or spm:spyM18_0113 | -
Carbamoyl-phosphate:L-ornithine carbamoyltransferase | Ornithine + Carbamoylphosphate -> Citrulline + Phosphate + H+ | cytosol | 2.1.3.3 | spy:SPy_1544 | -
4-Guanidinobutanamide amidohydrolase | 4-Guanidinobutanamide + H2O -> 4-Guanidinobutanoate + NH3 | cytosol | 3.5.1.4 | spf:SpyM51666 or vei:Veis_0353 or spf:SpyM51103 or lagg:B0E33_10030 | -
Urea-1-carboxylate amidohydrolase | Allophanate + H2O + 3 H+ -> 2 CO2 + 2 NH3 | cytosol | 3.5.1.54 | ndp:E2C04_14660 | -
ATP-L-glutamate 5-phosphotransferase | ATP + L-Glutamate <-> ADP + L-Glutamyl 5-phosphate | cytosol | 2.7.2.11 | spb:M28_Spy1414 or spy:SPy_1672 | -
Glutamate-5-Semialdehyde Dehydrogenase, Glyoxysome | L-Glutamyl 5-phosphate + NADPH + H+ -> L-Glutamate5-semialdehyde + NADP + Phosphate | cytosol | 1.2.1.41 | spm:spyM18_1679 or sph:MGAS10270_Spy1488 | -
Creatinine amidohydrolase | Creatinine + H2O <-> Creatine | cytosol | 3.5.2.10 | crs:FQB35_12790 | -
ARGININE-DEIMINASE-RXN | H2O + L-Arginine -> NH3 + Citrulline | cytosol | 3.5.3.6 | sph:MGAS10270_Spy1290 | -

Subsystem: Arginine and proline metabolism